One subsystem of Path2Models BMID000000141230, a genome-scale metabolic model of Spirosoma linguale (strain ATCC 33905 / DSM 74 / LMG 10896): 24 reactions and 30 genes.
The model assigns no subsystems; reactions are grouped by the KEGG pathway of their KEGG reaction, so a group may be only a fragment of its pathway. Arrows are two-way because the pipeline did not curate directions.

- H(+) + oxalatosuccinate(3-) <-> CO(2) + 2-oxoglutarate in the intracellular. oxalosuccinate carboxy-lyase (2-oxoglutarate-forming) (EC 1.1.1.41, 1.1.1.42, 4.1.1.-), encoded by Slin_3335 or Slin_4767 or MetaCyc_GHKB_3360_MONOMER or MetaCyc_GHKB_4345_MONOMER or MetaCyc_GHKB_4803_MONOMER. KEGG R00268.
- 2 H(+) + 2-oxoglutarate + Thiamine diphosphate <-> CO(2) + 3-Carboxy-1-hydroxypropyl-ThPP in the intracellular. R00621 (EC 1.2.4.2), encoded by Slin_5027 or Slin_1356 or Slin_5028 or Slin_5752 or Slin_6035. KEGG R00621.
- [Dihydrolipoyllysine-residue succinyltransferase] S-succinyldihydrolipoyllysine + Thiamine diphosphate <-> 3-Carboxy-1-hydroxypropyl-ThPP + Enzyme N6-(lipoyl)lysine in the intracellular. R03316 (EC 1.2.4.2), encoded by Slin_5027 or Slin_1356 or Slin_5028 or Slin_5752 or Slin_6035. KEGG R03316.
- H(+) + [Dihydrolipoyllysine-residue acetyltransferase] S-acetyldihydrolipoyllysine + Thiamine diphosphate <-> 2-Hydroxyethyl-ThPP + Enzyme N6-(lipoyl)lysine in the intracellular. R03270 (EC 1.2.4.1), encoded by Slin_5165 or Slin_5509 or Slin_0529 or Slin_5752 or Slin_6035. KEGG R03270.
- H(+) + H(+) + pyruvate + Thiamine diphosphate <-> CO(2) + 2-Hydroxyethyl-ThPP in the intracellular. pyruvate:thiamin diphosphate acetaldehydetransferase (decarboxylating) (EC 1.2.4.1, 2.2.1.6, 4.1.1.1), encoded by Slin_5165 or Slin_5509 or Slin_5913 or Slin_5914 or Slin_0529 or Slin_5752 or Slin_6035 or MetaCyc_GHKB_5549_MONOMER. KEGG R00014.
- H(+) + CO(2) + reduced ferredoxin + acetyl-CoA(4-) <-> CoA + oxidized ferredoxin + pyruvate in the intracellular. pyruvate:ferredoxin 2-oxidoreductase (CoA-acetylating) (EC 1.2.7.-, 1.2.7.1), encoded by Slin_0529 or Slin_5165 or Slin_5509 or Slin_5752 or Slin_6035. KEGG R01196.
- 2 H(+) + CO(2) + 2 reduced ferredoxin + succinyl-CoA(5-) <-> CoA + 2 oxidized ferredoxin + 2-oxoglutarate in the intracellular. 2-oxoglutarate:ferredoxin oxidoreductase (decarboxylating) (EC 1.2.7.3), encoded by Slin_1356 or Slin_5027 or Slin_5028 or Slin_5752 or Slin_6035. KEGG R01197.
- NAD(+) + isocitrate(3-) <-> NADH(2-) + CO(2) + 2-oxoglutarate in the intracellular. Isocitrate:NAD+ oxidoreductase (decarboxylating) (EC 1.1.1.286, 1.1.1.41), encoded by Slin_3335 or Slin_4767. KEGG R00709.
- CO(2) + ADP + phosphoenolpyruvate <-> ATP + oxaloacetate in the intracellular. ATP:oxaloacetate carboxy-lyase (transphosphorylating;phosphoenolpyruvate-forming) (EC 4.1.1.49), no gene assigned. KEGG R00341.
- H2O + acetyl-CoA(4-) + oxaloacetate <-> H(+) + CoA + citrate in the intracellular. acetyl-CoA:oxaloacetate C-acetyltransferase (thioester-hydrolysing) (EC 2.3.3.1, 2.3.3.3, 4.1.3.7), encoded by Slin_5036 or MetaCyc_GHKB_5073_MONOMER. KEGG R00351.
- H2O + cis-aconitate(3-) <-> citrate in the intracellular. citrate hydro-lyase (cis-aconitate-forming) (EC 4.2.1.3, 4.2.1.4), encoded by Slin_2025 or MetaCyc_GHKB_2035_MONOMER. KEGG R01325.
- CoA + citrate + ATP <-> acetyl-CoA(4-) + oxaloacetate + ADP + phosphate in the intracellular. acetyl-CoA:oxaloacetate C-acetyltransferase [(pro-S)-carboxymethyl-forming, ADP-phosphorylating] (EC 2.3.3.8, 4.1.3.6), encoded by Slin_5036. KEGG R00352.
- dihydrolipoylprotein + acetyl-CoA(4-) <-> CoA + [Dihydrolipoyllysine-residue acetyltransferase] S-acetyldihydrolipoyllysine in the intracellular. acetyl-CoA:enzyme N6-(dihydrolipoyl)lysine S-acetyltransferase (EC 2.3.1.12), encoded by Slin_0529 or Slin_5165 or Slin_5509 or Slin_5752 or Slin_6035. KEGG R02569.
- H(+) + NADH(2-) + oxaloacetate <-> NAD(+) + (S)-malate in the intracellular. (S)-malate:NAD+ oxidoreductase (EC 1.1.1.299, 1.1.1.37, 1.1.1.38), encoded by Slin_4496. KEGG R00342.
- H2O + fumarate(2-) <-> (S)-malate in the intracellular. (S)-malate hydro-lyase (fumarate-forming) (EC 4.2.1.2), encoded by Slin_2694 or MetaCyc_GHKB_2716_MONOMER. KEGG R01082.
- H(+) + NADH(2-) + Enzyme N6-(lipoyl)lysine <-> dihydrolipoylprotein + NAD(+) in the intracellular. enzyme N6-(dihydrolipoyl)lysine:NAD+ oxidoreductase (EC 1.8.1.4), encoded by Slin_5752 or Slin_6035 or Slin_1356 or Slin_5027 or Slin_5028 or Slin_0529 or Slin_5165 or Slin_5509. KEGG R07618.
- dihydrolipoylprotein + succinyl-CoA(5-) <-> CoA + [Dihydrolipoyllysine-residue succinyltransferase] S-succinyldihydrolipoyllysine in the intracellular. succinyl-CoA:enzyme N6-(dihydrolipoyl)lysine S-succinyltransferase (EC 2.3.1.61), encoded by Slin_1356 or Slin_5028 or Slin_5027 or Slin_5752 or Slin_6035. KEGG R02570.
- pyruvate + ATP + bicarbonate <-> H(+) + oxaloacetate + ADP + phosphate in the intracellular. Pyruvate:carbon-dioxide ligase (ADP-forming) (EC 6.4.1.1), encoded by Slin_4454 or MetaCyc_GHKB_4486_MONOMER. KEGG R00344.
- H(+) + oxalatosuccinate(3-) + NADPH <-> NADP(+) + isocitrate(3-) in the intracellular. Isocitrate:NADP+ oxidoreductase (EC 1.1.1.42), encoded by Slin_3335 or Slin_4767. KEGG R01899.
- H2O + cis-aconitate(3-) <-> isocitrate(3-) in the intracellular. isocitrate hydro-lyase (cis-aconitate-forming) (EC 4.2.1.3), encoded by Slin_2025. KEGG R01900.
- ADP + phosphate + succinyl-CoA(5-) <-> CoA + succinate(2-) + ATP in the intracellular. Succinate:CoA ligase (ADP-forming) (EC 6.2.1.4, 6.2.1.5), encoded by Slin_0981 or Slin_3229. KEGG R00405.
- H(+) + CoA + succinate(2-) + GTP <-> GDP(2-) + phosphate + succinyl-CoA(5-) in the intracellular. Succinate:CoA ligase (GDP-forming) (EC 6.2.1.4), encoded by Slin_0981 or Slin_3229. KEGG R00432.
- H(+) + phosphate + IDP + succinyl-CoA(5-) <-> CoA + succinate(2-) + ITP(3-) in the intracellular. Succinate:CoA ligase (IDP-forming) (EC 6.2.1.4), encoded by Slin_0981 or Slin_3229. KEGG R00727.
- succinate(2-) + Ubiquinone <-> Ubiquinol + fumarate(2-) in the intracellular. Succinate:ubiquinone oxidoreductase (EC 1.3.5.1), encoded by Slin_5009 or Slin_5010 or Slin_5011. KEGG R02164.

Subsystem: Citrate cycle (TCA cycle)